Pentose phosphate pathway in Ralstonia pseudosolanacearum GMI1000
Subsystem of Ralstonia_solanacearum_GMI1000_SEED_model (yw595/SEED), a genome-scale metabolic model of Ralstonia pseudosolanacearum GMI1000. It holds 5 reactions and 4 genes.

1. Sedoheptulose-7-phosphate:D-glyceraldehyde-3-phosphate (rxn01200), EC 2.2.1.1
   Glyceraldehyde3-phosphate + Sedoheptulose7-phosphate ⇌ ribose-5-phosphate + D-Xylulose5-phosphate  (cytosol)
   Genes: peg.2750

2. D-Fructose 6-phosphate:D-glyceraldehyde-3-phosphate glycolaldehyde (rxn00785), EC 2.2.1.1
   D-fructose-6-phosphate + Glyceraldehyde3-phosphate ⇌ D-Xylulose5-phosphate + D-Erythrose4-phosphate  (cytosol)
   Genes: peg.2750

3. D-Ribulose-5-phosphate 3-epimerase (rxn01116), EC 5.1.3.1
   D-Ribulose5-phosphate ⇌ D-Xylulose5-phosphate  (cytosol)
   Genes: peg.2879

4. Sedoheptulose-7-phosphate:D-glyceraldehyde-3-phosphate (rxn01333), EC 2.2.1.2
   Glyceraldehyde3-phosphate + Sedoheptulose7-phosphate ⇌ D-fructose-6-phosphate + D-Erythrose4-phosphate  (cytosol)
   Genes: peg.1231

5. beta-D-Glucose-6-phosphate:NADP+ 1-oxoreductase (rxn01975), EC 1.1.1.49
   NADP + beta-D-Glucose 6-phosphate ⇌ NADPH + H+ + 6-phospho-D-glucono-1-5-lactone  (cytosol)
   Genes: peg.4997